One subsystem of AGORA2 Cutibacterium acnes HL005PA2, a genome-scale metabolic model of Cutibacterium acnes HL005PA2, version 2.01: 4 reactions and 2 genes.

1. Coniferyl aldehyde:NADP oxidoreductase
   Coniferaldehyde + H2O + NADP+ ⇌ Ferulate + 2 H+ + NADPH  (cytosol)
   Genes: HMPREF9595_RS05900 or WP_002518715.1

2. Coniferyl aldehyde:NAD oxidoreductase
   Coniferaldehyde + H2O + NAD+ ⇌ Ferulate + 2 H+ + NADH  (cytosol)
   Genes: HMPREF9595_RS05900 or WP_002518715.1

3. sinapoyl aldehyde:NADP oxidoreductase
   H2O + NADP+ + Sinapaldehyde ⇌ 2 H+ + NADPH + Sinapate  (cytosol)
   Genes: WP_002518715.1 or HMPREF9595_RS05900

4. sinapoyl aldehyde:NAD oxidoreductase
   H2O + NAD+ + Sinapaldehyde ⇌ 2 H+ + NADH + Sinapate  (cytosol)
   Genes: HMPREF9595_RS05900 or WP_002518715.1

Subsystem: Phenylpropanoid biosynthesis